KBase model GCF_000027325.1: Cysteine and methionine metabolism
Organism: Mycoplasmoides genitalium G37
4 reactions and 2 genes.
The model file names no subsystems; reactions are grouped by the subsystem or pathway that their identifiers have in BiGG, VMH, KEGG or MetaCyc, so a group may be only a fragment of its pathway.

1. L-Cysteine hydrogen-sulfide-lyase (deaminating; pyruvate-forming) (rxn00566_c0), EC 4.1.99.1, 4.4.1.1, 4.4.1.28
   NH3 + Pyruvate + H+ + H2S → H2O + L-Cysteine  (cytosol)

2. 5-Methyltetrahydrofolate:L-homocysteine S-methyltransferase (rxn00693_c0), EC 2.1.1.13
   Homocysteine + 5-Methyltetrahydrofolate → L-Methionine + Tetrahydrofolate  (cytosol)

3. ATP:L-methionine S-adenosyltransferase (rxn00126_c0), EC 2.5.1.6
   H2O + ATP + L-Methionine → Phosphate + PPi + S-Adenosyl-L-methionine + H+  (cytosol)
   Genes: MG_RS00235

4. L-methionine:oxidized-thioredoxin S-oxidoreductase (rxn06077_c0), EC 1.8.4.13, 1.8.4.14
   H2O + L-Methionine + trdox ⇌ L-Methionine S-oxide + trdrd  (cytosol)
   Genes: MG_RS02470

Genes: MG_RS00235, MG_RS02470